# Cardiolipin Biosynthesis CL(18:1(9Z)/22:6(4Z,7Z,10Z,13Z,16Z,19Z)/22:5(7Z,10Z,13Z,16Z,19Z)/18:1(9Z)) (SMP0071148, PW072164)

Organism: Mus musculus
Category: Metabolic
Propagated by homology from PW030129

## Summary
Cardiolipin (CL) is an important component of the inner mitochondrial membrane where it constitutes about 20% of the total lipid composition. It is essential for the optimal function of numerous enzymes that are involved in mitochondrial energy metabolism (Wikipedia). Cardiolipin biosynthesis occurs mainly in the mitochondria, but there also exists an alternative synthesis route for CDP-diacylglycerol that takes place in the endoplasmic reticulum. This second route may supplement this pathway. All membrane-localized enzymes are coloured dark green in the image. First, dihydroxyacetone phosphate (or glycerone phosphate) from glycolysis is used by the cytosolic enzyme glycerol-3-phosphate dehydrogenase [NAD(+)] to synthesize sn-glycerol 3-phosphate. Second, the mitochondrial outer membrane enzyme glycerol-3-phosphate acyltransferase esterifies an acyl-group to the sn-1 position of sn-glycerol 3-phosphate to form 1-acyl-sn-glycerol 3-phosphate (lysophosphatidic acid or LPA). Third, the enzyme 1-acyl-sn-glycerol-3-phosphate acyltransferase converts LPA into phosphatidic acid (PA or 1,2-diacyl-sn-glycerol 3-phosphate) by esterifying an acyl-group to the sn-2 position of the glycerol backbone. PA is then transferred to the inner mitochondrial membrane to continue cardiolipin synthesis. Fourth, magnesium-dependent phosphatidate cytidylyltransferase catalyzes the conversion of PA into CDP-diacylglycerol. Fifth, CDP-diacylglycerol--glycerol-3-phosphate 3-phosphatidyltransferase synthesizes phosphatidylglycerophosphate (PGP). Sixth, phosphatidylglycerophosphatase and protein-tyrosine phosphatase dephosphorylates PGP to form phosphatidylglycerol (PG). Last, cardiolipin synthase catalyzes the synthesis of cardiolipin by transferring a phosphatidyl group from a second CDP-diacylglycerol to PG. It requires a divalent metal cation cofactor.

## Steps
1. NADH + Dihydroxyacetone phosphate + Hydrogen Ion => NAD + Glycerol 3-phosphate; catalyst: Glycerol-3-phosphate dehydrogenase [NAD(+)], cytoplasmic (Gpd1)
2. Oleoyl-CoA + Glycerol 3-phosphate => Coenzyme A + LPA(18:1(9Z)/0:0); catalyst: Glycerol-3-phosphate acyltransferase 1, mitochondrial (Gpam)
3. Docosahexaenoyl-CoA + LPA(18:1(9Z)/0:0) => Coenzyme A + PA(18:1(9Z)/22:6(4Z,7Z,10Z,13Z,16Z,19Z)); catalyst: 1-acyl-sn-glycerol-3-phosphate acyltransferase epsilon (Agpat5)
4. Transport: PA(18:1(9Z)/22:6(4Z,7Z,10Z,13Z,16Z,19Z)) [Mitochondrial Outer Membrane] => PA(18:1(9Z)/22:6(4Z,7Z,10Z,13Z,16Z,19Z)) [Mitochondrial Inner Membrane]
5. Cytidine triphosphate + PA(18:1(9Z)/22:6(4Z,7Z,10Z,13Z,16Z,19Z)) => CDP-DG(18:1(9Z)/22:6(4Z,7Z,10Z,13Z,16Z,19Z)) + Pyrophosphate; catalyst: Phosphatidate cytidylyltransferase 2 (Cds2); EC 2.7.7.41
6. CDP-DG(18:1(9Z)/22:6(4Z,7Z,10Z,13Z,16Z,19Z)) + Glycerol 3-phosphate => Cytidine monophosphate + PGP(18:1(9Z)/22:6(4Z,7Z,10Z,13Z,16Z,19Z)); catalyst: CDP-diacylglycerol--glycerol-3-phosphate 3-phosphatidyltransferase, mitochondrial (Pgs1); EC 2.7.8.5
7. Water + PGP(18:1(9Z)/22:6(4Z,7Z,10Z,13Z,16Z,19Z)) => PG(18:1(9Z)/22:6(4Z,7Z,10Z,13Z,16Z,19Z)) + Phosphate; catalyst: Phosphatidylglycerophosphatase and protein-tyrosine phosphatase 1 (Ptpmt1)
8. CDP-DG(22:5(7Z,10Z,13Z,16Z,19Z)/18:1(9Z)) + PG(18:1(9Z)/22:6(4Z,7Z,10Z,13Z,16Z,19Z)) => Cytidine monophosphate + CL(18:1(9Z)/22:6(4Z,7Z,10Z,13Z,16Z,19Z)/22:5(7Z,10Z,13Z,16Z,19Z)/18:1(9Z)); catalyst: Cardiolipin synthase (CMP-forming) (Crls1)

## Linked pathways
Glycolysis via Dihydroxyacetone phosphate

## Proteins
Glycerol-3-phosphate acyltransferase 1, mitochondrial (Gpam, Q61586); Phosphatidylglycerophosphatase and protein-tyrosine phosphatase 1 (Ptpmt1, Q66GT5); CDP-diacylglycerol--glycerol-3-phosphate 3-phosphatidyltransferase, mitochondrial (Pgs1, Q8BHF7); Phosphatidate cytidylyltransferase 2 (Cds2, Q99L43); 1-acyl-sn-glycerol-3-phosphate acyltransferase epsilon (Agpat5, Q9D1E8); Cardiolipin synthase (CMP-forming) (Crls1, Q80ZM8); Glycerol-3-phosphate dehydrogenase [NAD(+)], cytoplasmic (Gpd1, P13707)

## Metabolites
CDP-DG(18:1(9Z)/22:6(4Z,7Z,10Z,13Z,16Z,19Z)); CDP-DG(22:5(7Z,10Z,13Z,16Z,19Z)/18:1(9Z)); CL(18:1(9Z)/22:6(4Z,7Z,10Z,13Z,16Z,19Z)/22:5(7Z,10Z,13Z,16Z,19Z)/18:1(9Z)); Coenzyme A; Cytidine monophosphate; Cytidine triphosphate; Dihydroxyacetone phosphate; Docosahexaenoyl-CoA; Glycerol 3-phosphate; Hydrogen Ion; LPA(18:1(9Z)/0:0); NAD; NADH; Oleoyl-CoA; PA(18:1(9Z)/22:6(4Z,7Z,10Z,13Z,16Z,19Z)); PG(18:1(9Z)/22:6(4Z,7Z,10Z,13Z,16Z,19Z)); PGP(18:1(9Z)/22:6(4Z,7Z,10Z,13Z,16Z,19Z)); Phosphate; Pyrophosphate; Water

## References
PMID 22409430